Phosphatidylcholine Biosynthesis PC(20:3(8Z,11Z,14Z)/18:3(6Z,9Z,12Z)) (PW168219)

Organism: Rattus norvegicus
Category: Metabolic
Propagated by homology from PW015559

Reactions among these elements
1. Ethanolamine + Adenosine triphosphate => O-Phosphoethanolamine + Adenosine diphosphate + Hydrogen Ion; enzyme: Choline/ethanolamine kinase (Chka)
2. Cytidine triphosphate + O-Phosphoethanolamine => Pyrophosphate + CDP-ethanolamine; enzyme: Ethanolamine-phosphate cytidylyltransferase (Pcyt2)
3. CDP-ethanolamine + DG(20:3(8Z,11Z,14Z)/18:3(6Z,9Z,12Z)/0:0) => Cytidine monophosphate + PE(20:3(8Z,11Z,14Z)/18:3(6Z,9Z,12Z)); enzyme: Choline/ethanolaminephosphotransferase
4. S-Adenosylmethionine + PE(20:3(8Z,11Z,14Z)/18:3(6Z,9Z,12Z)) => S-Adenosylhomocysteine + PE-NMe(20:3(8Z,11Z,14Z)/18:3(6Z,9Z,12Z)); enzyme: Phosphatidylethanolamine N-methyltransferase
5. PE-NMe(20:3(8Z,11Z,14Z)/18:3(6Z,9Z,12Z)) + S-Adenosylmethionine => PE-NMe2(20:3(8Z,11Z,14Z)/18:3(6Z,9Z,12Z)) + S-Adenosylhomocysteine; enzyme: Phosphatidylethanolamine N-methyltransferase
6. S-Adenosylmethionine + PE-NMe2(20:3(8Z,11Z,14Z)/18:3(6Z,9Z,12Z)) => S-Adenosylhomocysteine + PC(20:3(8Z,11Z,14Z)/18:3(6Z,9Z,12Z)); enzyme: Phosphatidylethanolamine N-methyltransferase
7. Choline + Adenosine triphosphate => Phosphorylcholine + Adenosine diphosphate; enzyme: Choline/ethanolamine kinase (Chka)
8. Phosphorylcholine + Cytidine triphosphate + Hydrogen Ion => CDP-Choline + Pyrophosphate; enzyme: Choline-phosphate cytidylyltransferase (Pcyt1a)
9. CDP-Choline + DG(20:3(8Z,11Z,14Z)/18:3(6Z,9Z,12Z)/0:0) => Cytidine monophosphate + Hydrogen Ion + PC(20:3(8Z,11Z,14Z)/18:3(6Z,9Z,12Z)); enzyme: Choline/ethanolaminephosphotransferase
10. Phosphorylcholine => CDP-Choline; enzyme: Choline-phosphate cytidylyltransferase A (Pcyt2)
11. PS(20:3(8Z,11Z,14Z)/18:3(6Z,9Z,12Z)) => PE(20:3(8Z,11Z,14Z)/18:3(6Z,9Z,12Z)) + Carbon dioxide; enzyme: Phosphatidylserine decarboxylase

Proteins
Ethanolamine-phosphate cytidylyltransferase (Pcyt2, Q6AZ30); Ethanolamine-phosphate cytidylyltransferase (Pcyt2, O88637); Phosphatidylethanolamine N-methyltransferase (Pemt, Q08388); Phosphatidylethanolamine N-methyltransferase (Pemt, Q5BK89); Choline-phosphate cytidylyltransferase; Choline/ethanolamine kinase; Choline/EthanolaminePhosphoTransferase

Genes in the diagram
Pcyt1b, Etnk2, Selenoi, Pisd

Metabolites
Adenosine diphosphate; Adenosine triphosphate; Carbon dioxide; CDP-Choline; CDP-ethanolamine; Choline; Cytidine monophosphate; Cytidine triphosphate; DG(20:3(8Z,11Z,14Z)/18:3(6Z,9Z,12Z)/0:0); Ethanolamine; Hydrogen Ion; O-Phosphoethanolamine; PC(20:3(8Z,11Z,14Z)/18:3(6Z,9Z,12Z)); PE(20:3(8Z,11Z,14Z)/18:3(6Z,9Z,12Z)); PE-NMe(20:3(8Z,11Z,14Z)/18:3(6Z,9Z,12Z)); PE-NMe2(20:3(8Z,11Z,14Z)/18:3(6Z,9Z,12Z)); Phosphorylcholine; PS(20:3(8Z,11Z,14Z)/18:3(6Z,9Z,12Z)); Pyrophosphate; S-Adenosylhomocysteine; S-Adenosylmethionine

Description
Phosphatidylcholines (PC) are a class of phospholipids that incorporate a phosphocholine headgroup into a diacylglycerol backbone. They are the most abundant phospholipid in eukaryotic cell membranes and has both structural and signalling roles. In eukaryotes, there exist two phosphatidylcholine biosynthesis pathways: the Kennedy pathway and the methylation pathway. The Kennedy pathway begins with the direct phosphorylation of free choline into phosphocholine followed by conversion into CDP-choline and subsequently phosphatidylcholine. It is the major synthesis route in animals. The methylation pathway involves the 3 successive methylations of phosphatidylethanolamine to form phosphatidylcholine. The first reaction of the Kennedy pathway involves the cytosol-localized enzyme choline/ethanolamine kinase catalyzing the conversion of choline into phosphocholine. Second, choline-phosphate cytidylyltransferase, localized to the endoplasmic reticulum membrane, catalyzes the conversion of phosphocholine to CDP-choline. Last, choline/ethanolaminephosphotransferase catalyzes phosphatidylcholine biosynthesis from CDP-choline. It requires either magnesium or manganese ions as cofactors. A parallel Kennedy pathway forms phosphatidylethanolamine from ethanolamine - the only difference being a different enzyme, ethanolamine-phosphate cytidylyltransferase, catalyzing the second step. Phosphatidylethanolamine is also synthesized from phosphatidylserine in the mitochondrial membrane by phosphatidylserine decarboxylase. Phosphatidylethanolamine funnels into the methylation pathway in which phosphatidylethanolamine N-methyltransferase (PEMT) then catalyzes three sequential N-methylation steps to convert phosphatidylethanolamine to phosphatidylcholine. PEMT uses S-adenosyl-L-methionine as a methyl donor.